Tetrahydrobiopterin metabolism in Escherichia coli KTE94
Subsystem of AGORA2 Escherichia coli KTE94, a genome-scale metabolic model of Escherichia coli KTE94, version 2.01. It holds 3 reactions and 2 genes.

reaction | equation | compartment | EC | gene rule | PMID
DHPR: 6, 7-Dihydropteridine Reductase | 6,7-dihydrobiopterin + H+ + NADH => NAD+ + 5,6,7,8-tetrahydrobiopterin | cytosol | 1.5.1.34 | WGW_RS20310 | -
GTPCI: GTP Cyclohydrolase I | GTP + H2O => 7,8-dihydroneopterin 3-triphosphate(4-) + Formate + H+ | cytosol | 3.5.4.16 | 1169368.3.2396_1.peg | -
r0398: NADPH:6, 7-Dihydropteridine Oxidoreductase Ec:1.5.1.34 | 6,7-dihydrobiopterin + H+ + NADPH => NADP+ + 5,6,7,8-tetrahydrobiopterin | cytosol | - | WGW_RS20310 | -